One subsystem of Leptolyngbya_sp.O-77 (paromita98/RECONSTRUCTION-OF-GENOME-SCALE-METABOLIC-MODEL), a genome-scale metabolic model of an organism or community that the file does not name: 3 reactions and 1 gene.

reaction | equation | compartment | EC | gene rule | PMID
Sulfur:oxygen oxidoreductase | H2O + O2 + S → H+ + Sulfite | cytosol | 1.13.11.18 | NZ_AP017367_1_5266299_5266964 | -
S-sulfanylglutathione:oxygen oxidoreductase | H2O + O2 + S-Sulfanylglutathione → 2 H+ + GSH + Sulfite | cytosol | 1.13.11.18 | NZ_AP017367_1_5266299_5266964 | -
R08677 | H+ + GSH + S ⇌ S-Sulfanylglutathione | cytosol | 1.13.11.18 | NZ_AP017367_1_5266299_5266964 | -

Subsystem: sulfide oxidation III (to sulfite)